One subsystem of blankName (saracardoso/Metabolic_Models), a genome-scale metabolic model of Homo sapiens: 55 reactions and 11 genes.

1. MAR02942, EC 6.2.1.3
   AMP + lauroyl-CoA + PPi => ATP + CoA + lauric acid  (endoplasmic reticulum)
   Genes: ACSL4 or ACSBG1 or ACSL3 or ACSBG2 or SLC27A2 or ACSL1 or ACSL6 or ACSL5 or MEIKIN Closed in the default model.

2. MAR02943, EC 6.2.1.3
   AMP + PPi + tridecanoyl-CoA => ATP + CoA + tridecylic acid  (endoplasmic reticulum)
   Genes: ACSL4 or ACSBG1 or ACSL3 or ACSBG2 or SLC27A2 or ACSL1 or ACSL6 or ACSL5 or MEIKIN Closed in the default model.

3. MAR02944, EC 6.2.1.3
   AMP + myristoyl-CoA + PPi => ATP + CoA + myristic acid  (endoplasmic reticulum)
   Genes: ACSL4 or ACSBG1 or ACSL3 or ACSBG2 or SLC27A2 or ACSL1 or ACSL6 or ACSL5 or MEIKIN Closed in the default model.

4. MAR02945, EC 6.2.1.3
   5-tetradecenoyl-CoA + AMP + PPi => ATP + CoA + physeteric acid  (endoplasmic reticulum)
   Genes: ACSL4 or ACSBG1 or ACSL3 or ACSBG2 or SLC27A2 or ACSL1 or ACSL6 or ACSL5 or MEIKIN Closed in the default model.

5. MAR02946, EC 6.2.1.3
   (9E)-tetradecenoic acid + ATP + CoA => (9E)-tetradecenoyl-CoA + AMP + PPi  (endoplasmic reticulum)
   Genes: ACSL4 or ACSBG1 or ACSL3 or ACSBG2 or SLC27A2 or ACSL1 or ACSL6 or ACSL5 or MEIKIN Closed in the default model.

6. MAR02947, EC 6.2.1.3
   (7Z)-tetradecenoic acid + ATP + CoA => (7Z)-tetradecenoyl-CoA + AMP + PPi  (endoplasmic reticulum)
   Genes: ACSL4 or ACSBG1 or ACSL3 or ACSBG2 or SLC27A2 or ACSL1 or ACSL6 or ACSL5 or MEIKIN Closed in the default model.

7. MAR02948, EC 6.2.1.3
   AMP + pentadecanoyl-CoA + PPi => ATP + CoA + pentadecylic acid  (endoplasmic reticulum)
   Genes: ACSL4 or ACSBG1 or ACSL3 or ACSBG2 or SLC27A2 or ACSL1 or ACSL6 or ACSL5 or MEIKIN Closed in the default model.

8. MAR02949, EC 6.2.1.3
   AMP + palmitoyl-CoA + PPi => ATP + CoA + palmitate  (endoplasmic reticulum)
   Genes: ACSL4 or ACSBG1 or ACSL3 or ACSBG2 or SLC27A2 or ACSL1 or ACSL6 or ACSL5 or MEIKIN
   Evidence: PMID 8584017, 10548543, 17379924, 17681178, 10548543 Closed in the default model.

9. MAR02951, EC 6.2.1.3
   7-hexadecenoyl-CoA + AMP + PPi => 7-palmitoleic acid + ATP + CoA  (endoplasmic reticulum)
   Genes: ACSL4 or ACSBG1 or ACSL3 or ACSBG2 or SLC27A2 or ACSL1 or ACSL6 or ACSL5 or MEIKIN Closed in the default model.

10. MAR02952, EC 6.2.1.3
   AMP + palmitoleoyl-CoA + PPi => ATP + CoA + palmitolate  (endoplasmic reticulum)
   Genes: ACSL4 or ACSBG1 or ACSL3 or ACSBG2 or SLC27A2 or ACSL1 or ACSL6 or ACSL5 or MEIKIN
   Evidence: PMID 8584017, 9784915, 10479480 Closed in the default model.

11. MAR02954, EC 6.2.1.3
   AMP + heptadecanoyl-CoA + PPi => ATP + CoA + margaric acid  (endoplasmic reticulum)
   Genes: ACSL4 or ACSBG1 or ACSL3 or ACSBG2 or SLC27A2 or ACSL1 or ACSL6 or ACSL5 or MEIKIN Closed in the default model.

12. MAR02955, EC 6.2.1.3
   (10Z)-heptadecenoic acid + ATP + CoA => (10Z)-heptadecenoyl-CoA + AMP + PPi  (endoplasmic reticulum)
   Genes: ACSL4 or ACSBG1 or ACSL3 or ACSBG2 or SLC27A2 or ACSL1 or ACSL6 or ACSL5 or MEIKIN Closed in the default model.

13. MAR02956, EC 6.2.1.3
   9-heptadecenoyl-CoA + AMP + PPi => 9-heptadecylenic acid + ATP + CoA  (endoplasmic reticulum)
   Genes: ACSL4 or ACSBG1 or ACSL3 or ACSBG2 or SLC27A2 or ACSL1 or ACSL6 or ACSL5 or MEIKIN Closed in the default model.

14. MAR02957, EC 6.2.1.3
   AMP + PPi + stearoyl-CoA => ATP + CoA + stearate  (endoplasmic reticulum)
   Genes: ACSL4 or ACSBG1 or ACOT2 or ACSL3 or ACSBG2 or SLC27A2 or ACSL1 or ACSL6 or ACOT4 or ACSL5 or MEIKIN
   Evidence: PMID 8584017 Closed in the default model.

15. MAR02959, EC 6.2.1.3
   ATP + CoA + oleate => AMP + oleoyl-CoA + PPi  (endoplasmic reticulum)
   Genes: ACSL4 or ACSBG1 or ACSL3 or ACSBG2 or SLC27A2 or ACSL1 or ACSL6 or ACSL5 or MEIKIN
   Evidence: PMID 8584017 Closed in the default model.

16. MAR02961, EC 6.2.1.3
   (9E)-octadecenoyl-CoA + AMP + PPi => ATP + CoA + elaidate  (endoplasmic reticulum)
   Genes: ACSL4 or ACSBG1 or ACSL3 or ACSBG2 or SLC27A2 or ACSL1 or ACSL6 or ACSL5 or MEIKIN Closed in the default model.

17. MAR02962, EC 6.2.1.3
   (13Z)-octadecenoic acid + ATP + CoA => (13Z)-octadecenoyl-CoA + AMP + PPi  (endoplasmic reticulum)
   Genes: ACSL4 or ACSBG1 or ACSL3 or ACSBG2 or SLC27A2 or ACSL1 or ACSL6 or ACSL5 or MEIKIN Closed in the default model.

18. MAR02963, EC 6.2.1.3
   AMP + cis-vaccenoyl-CoA + PPi => ATP + cis-vaccenic acid + CoA  (endoplasmic reticulum)
   Genes: ACSL4 or ACSBG1 or ACSL3 or ACSBG2 or SLC27A2 or ACSL1 or ACSL6 or ACSL5 or MEIKIN Closed in the default model.

19. MAR02964, EC 6.2.1.3
   (6Z,9Z)-octadecadienoic acid + ATP + CoA => (6Z,9Z)-octadecadienoyl-CoA + AMP + PPi  (endoplasmic reticulum)
   Genes: ACSL4 or ACSBG1 or ACSL3 or ACSBG2 or SLC27A2 or ACSL1 or ACSL6 or ACSL5 or MEIKIN Closed in the default model.

20. MAR02965, EC 6.2.1.3
   AMP + nonadecanoyl-CoA + PPi => ATP + CoA + nonadecylic acid  (endoplasmic reticulum)
   Genes: ACSL4 or ACSBG1 or ACSL3 or ACSBG2 or SLC27A2 or ACSL1 or ACSL6 or ACSL5 or MEIKIN Closed in the default model.

21. MAR02966, EC 6.2.1.3
   AMP + eicosanoyl-CoA + PPi => ATP + CoA + eicosanoate  (endoplasmic reticulum)
   Genes: ACSL4 or ACSBG1 or ACSL3 or ACSBG2 or SLC27A2 or ACSL1 or ACSL6 or ACSL5 or MEIKIN Closed in the default model.

22. MAR02967, EC 6.2.1.3
   (11Z)-eicosenoyl-CoA + AMP + PPi => ATP + cis-gondoic acid + CoA  (endoplasmic reticulum)
   Genes: ACSL4 or ACSBG1 or ACSL3 or ACSBG2 or SLC27A2 or ACSL1 or ACSL6 or ACSL5 or MEIKIN Closed in the default model.

23. MAR02968, EC 6.2.1.3
   (13Z)-eicosenoic acid + ATP + CoA => (13Z)-eicosenoyl-CoA + AMP + PPi  (endoplasmic reticulum)
   Genes: ACSL4 or ACSBG1 or ACSL3 or ACSBG2 or SLC27A2 or ACSL1 or ACSL6 or ACSL5 or MEIKIN Closed in the default model.

24. MAR02969, EC 6.2.1.3
   9-eicosenoic acid + ATP + CoA => 9-eicosenoyl-CoA + AMP + PPi  (endoplasmic reticulum)
   Genes: ACSL4 or ACSBG1 or ACSL3 or ACSBG2 or SLC27A2 or ACSL1 or ACSL6 or ACSL5 or MEIKIN Closed in the default model.

25. MAR02970, EC 6.2.1.3
   (8Z,11Z)-eicosadienoyl-CoA + AMP + PPi => 8,11-eicosadienoic acid + ATP + CoA  (endoplasmic reticulum)
   Genes: ACSL4 or ACSBG1 or ACSL3 or ACSBG2 or SLC27A2 or ACSL1 or ACSL6 or ACSL5 or MEIKIN Closed in the default model.

26. MAR02971, EC 6.2.1.3
   (5Z,8Z,11Z)-eicosatrienoyl-CoA + AMP + PPi => ATP + CoA + mead acid  (endoplasmic reticulum)
   Genes: ACSL4 or ACSBG1 or ACSL3 or ACSBG2 or SLC27A2 or ACSL1 or ACSL6 or ACSL5 or MEIKIN Closed in the default model.

27. MAR02972, EC 6.2.1.3
   AMP + heneicosanoyl-CoA + PPi => ATP + CoA + henicosanoic acid  (endoplasmic reticulum)
   Genes: ACSL4 or ACSBG1 or ACSL3 or ACSBG2 or SLC27A2 or ACSL1 or ACSL6 or ACSL5 or MEIKIN Closed in the default model.

28. MAR02973, EC 6.2.1.3
   AMP + docosanoyl-CoA + PPi => ATP + behenic acid + CoA  (endoplasmic reticulum)
   Genes: ACSL4 or ACSBG1 or ACSL3 or ACSBG2 or SLC27A2 or ACSL1 or ACSL6 or ACSL5 or MEIKIN Closed in the default model.

29. MAR02974, EC 6.2.1.3
   (13Z)-docosenoyl-CoA + AMP + PPi => ATP + cis-erucic acid + CoA  (endoplasmic reticulum)
   Genes: ACSL4 or ACSBG1 or ACSL3 or ACSBG2 or SLC27A2 or ACSL1 or ACSL6 or ACSL5 or MEIKIN Closed in the default model.

30. MAR02975, EC 6.2.1.3
   (11Z)-docosenoyl-CoA + AMP + PPi => ATP + cis-cetoleic acid + CoA  (endoplasmic reticulum)
   Genes: ACSL4 or ACSBG1 or ACSL3 or ACSBG2 or SLC27A2 or ACSL1 or ACSL6 or ACSL5 or MEIKIN Closed in the default model.

31. MAR02976, EC 6.2.1.3
   AMP + PPi + tricosanoyl-CoA => ATP + CoA + tricosanoic acid  (endoplasmic reticulum)
   Genes: ACSL4 or ACSBG1 or ACSL3 or ACSBG2 or SLC27A2 or ACSL1 or ACSL6 or ACSL5 or MEIKIN Closed in the default model.

32. MAR02977, EC 6.2.1.3
   AMP + PPi + tetracosanoyl-CoA => ATP + CoA + lignocerate  (endoplasmic reticulum)
   Genes: ACSL4 or ACSBG1 or ACSL3 or ACSBG2 or SLC27A2 or ACSL1 or ACSL6 or ACSL5 or MEIKIN Closed in the default model.

33. MAR02978, EC 6.2.1.3
   (15Z)-tetracosenoyl-CoA + AMP + PPi => ATP + CoA + nervonic acid  (endoplasmic reticulum)
   Genes: ACSL4 or ACSBG1 or ACSL3 or ACSBG2 or SLC27A2 or ACSL1 or ACSL6 or ACSL5 or MEIKIN Closed in the default model.

34. MAR02979, EC 6.2.1.3
   AMP + hexacosanoyl-CoA + PPi => ATP + cerotic acid + CoA  (endoplasmic reticulum)
   Genes: ACSL4 or ACSBG1 or ACSL3 or ACSBG2 or SLC27A2 or ACSL1 or ACSL6 or ACSL5 or MEIKIN Closed in the default model.

35. MAR02980, EC 6.2.1.3
   AMP + hexacosenoyl-CoA + PPi => ATP + CoA + ximenic acid  (endoplasmic reticulum)
   Genes: ACSL4 or ACSBG1 or ACSL3 or ACSBG2 or SLC27A2 or ACSL1 or ACSL6 or ACSL5 or MEIKIN Closed in the default model.

36. MAR02981, EC 6.2.1.3
   AMP + linolenoyl-CoA + PPi => ATP + CoA + linolenate  (endoplasmic reticulum)
   Genes: ACSL4 or ACSBG1 or ACSL3 or ACSBG2 or SLC27A2 or ACSL1 or ACSL6 or ACSL5 or MEIKIN Closed in the default model.

37. MAR02982, EC 6.2.1.3
   (6Z,9Z,12Z,15Z)-octadecatetraenoyl-CoA + AMP + PPi <=> ATP + CoA + stearidonic acid  (endoplasmic reticulum)
   Genes: ACSL4 or ACSBG1 or ACSL3 or ACSBG2 or SLC27A2 or ACSL1 or ACSL6 or ACSL5 or MEIKIN

38. MAR02983, EC 6.2.1.3
   (8Z,11Z,14Z,17Z)-eicosatetraenoyl-CoA + AMP + PPi => ATP + CoA + omega-3-arachidonic acid  (endoplasmic reticulum)
   Genes: ACSL4 or ACSBG1 or ACSL3 or ACSBG2 or SLC27A2 or ACSL1 or ACSL6 or ACSL5 or MEIKIN Closed in the default model.

39. MAR02984, EC 6.2.1.3
   (5Z,8Z,11Z,14Z,17Z)-eicosapentaenoyl-CoA + AMP + PPi => ATP + CoA + EPA  (endoplasmic reticulum)
   Genes: ACSL4 or ACSBG1 or ACSL3 or ACSBG2 or SLC27A2 or ACSL1 or ACSL6 or ACSL5 or MEIKIN
   Evidence: PMID 10479480, 9784915, 10479480, 9784915 Closed in the default model.

40. MAR02985, EC 6.2.1.3
   (7Z,10Z,13Z,16Z,19Z)-docosapentaenoyl-CoA + AMP + PPi => ATP + CoA + DPA  (endoplasmic reticulum)
   Genes: ACSL4 or ACSBG1 or ACSL3 or ACSBG2 or SLC27A2 or ACSL1 or ACSL6 or ACSL5 or MEIKIN Closed in the default model.

41. MAR02986, EC 6.2.1.3
   (9Z,12Z,15Z,18Z,21Z)-TPA + ATP + CoA => (9Z,12Z,15Z,18Z,21Z)-tetracosapentaenoyl-CoA + AMP + PPi  (endoplasmic reticulum)
   Genes: ACSL4 or ACSBG1 or ACSL3 or ACSBG2 or SLC27A2 or ACSL1 or ACSL6 or ACSL5 or MEIKIN Closed in the default model.

42. MAR02987, EC 6.2.1.3
   (6Z,9Z,12Z,15Z,18Z,21Z)-THA + ATP + CoA => (6Z,9Z,12Z,15Z,18Z,21Z)-tetracosahexaenoyl-CoA + AMP + PPi  (endoplasmic reticulum)
   Genes: ACSL4 or ACSBG1 or ACSL3 or ACSBG2 or SLC27A2 or ACSL1 or ACSL6 or ACSL5 or MEIKIN
   Evidence: PMID 9784915, 9784915 Closed in the default model.

43. MAR02988, EC 6.2.1.3
   (4Z,7Z,10Z,13Z,16Z,19Z)-docosahexaenoyl-CoA + AMP + PPi => ATP + CoA + DHA  (endoplasmic reticulum)
   Genes: ACSL4 or ACSBG1 or ACSL3 or ACSBG2 or SLC27A2 or ACSL1 or ACSL6 or ACSL5 or MEIKIN Closed in the default model.

44. MAR02989, EC 6.2.1.3
   (11Z,14Z,17Z)-eicosatrienoic acid + ATP + CoA => (11Z,14Z,17Z)-eicosatrienoyl-CoA + AMP + PPi  (endoplasmic reticulum)
   Genes: ACSL4 or ACSBG1 or ACSL3 or ACSBG2 or SLC27A2 or ACSL1 or ACSL6 or ACSL5 or MEIKIN Closed in the default model.

45. MAR02990, EC 6.2.1.3
   13,16,19-docosatrienoic acid + ATP + CoA => 13,16,19-docosatrienoyl-CoA + AMP + PPi  (endoplasmic reticulum)
   Genes: ACSL4 or ACSBG1 or ACSL3 or ACSBG2 or SLC27A2 or ACSL1 or ACSL6 or ACSL5 or MEIKIN Closed in the default model.

46. MAR02991, EC 6.2.1.3
   AMP + linoleoyl-CoA + PPi => ATP + CoA + linoleate  (endoplasmic reticulum)
   Genes: ACSL4 or ACSBG1 or ACSL3 or ACSBG2 or SLC27A2 or ACSL1 or ACSL6 or ACSL5 or MEIKIN
   Evidence: PMID 8584017 Closed in the default model.

47. MAR02992, EC 6.2.1.3
   AMP + gamma-linolenoyl-CoA + PPi => ATP + CoA + gamma-linolenate  (endoplasmic reticulum)
   Genes: ACSL4 or ACSBG1 or ACSL3 or ACSBG2 or SLC27A2 or ACSL1 or ACSL6 or ACSL5 or MEIKIN
   Evidence: PMID 8584017 Closed in the default model.

48. MAR02994, EC 6.2.1.3
   AMP + dihomo-gamma-linolenoyl-CoA + PPi => ATP + CoA + dihomo-gamma-linolenate  (endoplasmic reticulum)
   Genes: ACSL4 or ACSBG1 or ACSL3 or ACSBG2 or SLC27A2 or ACSL1 or ACSL6 or ACSL5 or MEIKIN Closed in the default model.

49. MAR02996, EC 6.2.1.3
   AMP + arachidonyl-CoA + PPi <=> arachidonate + ATP + CoA  (endoplasmic reticulum)
   Genes: ACSL4 or ACSBG1 or ACSL3 or ACSBG2 or SLC27A2 or ACSL1 or ACSL6 or ACSL5 or MEIKIN
   Evidence: PMID 8584017, 12525535, 11889465

50. MAR02998, EC 6.2.1.3
   (7Z,10Z,13Z,16Z)-docosatetraenoyl-CoA + AMP + PPi => adrenic acid + ATP + CoA  (endoplasmic reticulum)
   Genes: ACSL4 or ACSBG1 or ACSL3 or ACSBG2 or SLC27A2 or ACSL1 or ACSL6 or ACSL5 or MEIKIN Closed in the default model.

51. MAR02999, EC 6.2.1.3
   (9Z,12Z,15Z,18Z)-TTA + ATP + CoA => (9Z,12Z,15Z,18Z)-tetracosatetraenoyl-CoA + AMP + PPi  (endoplasmic reticulum)
   Genes: ACSL4 or ACSBG1 or ACSL3 or ACSBG2 or SLC27A2 or ACSL1 or ACSL6 or ACSL5 or MEIKIN Closed in the default model.

52. MAR03000, EC 6.2.1.3
   (6Z,9Z,12Z,15Z,18Z)-TPA + ATP + CoA => (6Z,9Z,12Z,15Z,18Z)-tetracosapentaenoyl-CoA + AMP + PPi  (endoplasmic reticulum)
   Genes: ACSL4 or ACSBG1 or ACSL3 or ACSBG2 or SLC27A2 or ACSL1 or ACSL6 or ACSL5 or MEIKIN
   Evidence: PMID 10479480, 9784915, 10479480, 9784915 Closed in the default model.

53. MAR03001, EC 6.2.1.3
   (4Z,7Z,10Z,13Z,16Z)-DPA + ATP + CoA => (4Z,7Z,10Z,13Z,16Z)-docosapentaenoyl-CoA + AMP + PPi  (endoplasmic reticulum)
   Genes: ACSL4 or ACSBG1 or ACSL3 or ACSBG2 or SLC27A2 or ACSL1 or ACSL6 or ACSL5 or MEIKIN Closed in the default model.

54. MAR03002, EC 6.2.1.3
   (11Z,14Z)-eicosadienoic acid + ATP + CoA => (11Z,14Z)-eicosadienoyl-CoA + AMP + PPi  (endoplasmic reticulum)
   Genes: ACSL4 or ACSBG1 or ACSL3 or ACSBG2 or SLC27A2 or ACSL1 or ACSL6 or ACSL5 or MEIKIN Closed in the default model.

55. MAR03003, EC 6.2.1.3
   (13Z,16Z)-docosadienoic acid + ATP + CoA => (13Z,16Z)-docosadienoyl-CoA + AMP + PPi  (endoplasmic reticulum)
   Genes: ACSL4 or ACSBG1 or ACSL3 or ACSBG2 or SLC27A2 or ACSL1 or ACSL6 or ACSL5 or MEIKIN Closed in the default model.

Genes: ACSL4, ACSBG1, ACSL3, ACSBG2, SLC27A2, ACSL1, ACSL6, ACSL5, MEIKIN, ACOT2, ACOT4

Subsystem: Fatty acid activation (endoplasmic reticular)